Porphyrin and chlorophyll metabolism in Anaerotruncus colihominis DSM 17241
Subsystem of . (ModelSEED/MicrobiomeNotebooks), a genome-scale metabolic model of Anaerotruncus colihominis DSM 17241. It holds 38 reactions and 26 genes.
The model file names no subsystems; reactions are grouped by the subsystem or pathway that their identifiers have in BiGG, VMH, KEGG or MetaCyc, so a group may be only a fragment of its pathway.

- H2O + ATP + H+ + Protochlorophyllide => ADP + Phosphate + Chlorophyllide in the cytosol. ATP-dependent ferredoxin:protochlorophyllide-a 7,8-oxidoreductase (EC 1.18.-.-, 1.3.7.7), encoded by NOEGFN_07265.
- S-Adenosyl-L-methionine + Precorrin 2 <=> S-Adenosyl-homocysteine + H+ + Precorrin 3A in the cytosol. S-Adenosyl-L-methionine:precorrin-4 C20-methyltransferase (EC 2.1.1.130), encoded by NOEGFN_09270.
- S-Adenosyl-L-methionine + Cobalt-precorrin 4 <=> S-Adenosyl-homocysteine + H+ + Cobalt-precorrin 5 in the cytosol. cobalt-precorrin-4 methyltransferase (EC 2.1.1.133), encoded by NOEGFN_09265.
- S-Adenosyl-L-methionine + Precorrin 4 <=> S-Adenosyl-homocysteine + H+ + Precorrin 5 in the cytosol. S-adenosyl-L-methionine:precorrin-4 C11 methyltransferase (EC 2.1.1.133), encoded by NOEGFN_09265.
- S-Adenosyl-L-methionine + Cobalt-precorrin 5B <=> S-Adenosyl-homocysteine + H+ + Cobalt-precorrin 6 in the cytosol. S-adenosyl-L-methionine:cobalt-precorrin-5B (C1)-methyltransferase (EC 2.1.1.195), encoded by NOEGFN_09275.
- S-Adenosyl-L-methionine + Precorrin 3B <=> S-Adenosyl-homocysteine + 2 H+ + Precorrin 4 in the cytosol. S-Adenosyl-L-methionine:precorrin-3B C17-methyltransferase (EC 2.1.1.131), encoded by NOEGFN_01965.
- S-Adenosyl-L-methionine + Cobalt-precorrin 3 <=> S-Adenosyl-homocysteine + Cobalt-precorrin 4 in the cytosol. precorrin-3B C17-methyltransferase (EC 2.1.1.131), encoded by NOEGFN_01965.
- S-Adenosyl-L-methionine + Cobalt-precorrin 6B <=> S-Adenosyl-homocysteine + H+ + Cobalt-precorrin 7 in the cytosol. rxn07588 (EC 2.1.1.-, 2.1.1.132), encoded by NOEGFN_09250.
- S-Adenosyl-L-methionine + Cobalt-precorrin 2 <=> S-Adenosyl-homocysteine + H+ + Cobalt-factor III in the cytosol. S-adenosyl-L-methionine:cobalt-factor-II C20-methyltransferase (EC 2.1.1.151), encoded by NOEGFN_09270.
- S-Adenosyl-L-methionine + Cobalt-precorrin 7 => CO2 + S-Adenosyl-homocysteine + Cobalt-precorrin 8 in the cytosol. S-adenosyl-L-methionine:precorrin-7 C15-methyltransferase (C-12-decarboxylating) (EC 2.1.1.196), encoded by NOEGFN_09250.
- 2 H+ + Cobalt-precorrin 8 <=> Cobyrinate in the cytosol. precorrin-8X methylmutase (EC 5.4.1.2, 5.4.99.60), encoded by NOEGFN_09195.
- 2 H2O + 2 ATP + 2 L-Glutamine + Cobyrinate => 2 ADP + 2 Phosphate + 2 L-Glutamate + 2 H+ + Cob(II)yrinate diamide in the cytosol. cobyrinate:L-glutamine amido-ligase (ADP-forming) (EC 6.3.5.11), encoded by NOEGFN_09245.
- S-Adenosyl-L-methionine + Cobalt-precorrin 7 => S-Adenosyl-homocysteine + H+ + Cobalt-precorrin 8 in the cytosol. S-adenosyl-L-methionine:cobalt-precorrin-7 C5-methyltransferase (EC 2.1.1.289), encoded by NOEGFN_09250.
- NADPH + H+ + Cobalt-precorrin 6 <=> NADP + Cobalt-precorrin 6B in the cytosol. precorrin-6A reductase (EC 1.3.1.54), encoded by NOEGFN_09255.
- H2O + Cobalt-precorrin 5 <=> Acetaldehyde + Cobalt-precorrin 5B in the cytosol. cobalt-precorrin 5A acylhydrolase (EC 3.7.1.12), encoded by NOEGFN_09260 or NOEGFN_09260.
- ATP + H+ + Cob(I)yrinate diamide => Triphosphate + Adenosyl cobyrinate diamide in the cytosol. ATP:cob(I)yrinic acid-a,c-diamide Cobeta-adenosyltransferase (EC 2.5.1.17), encoded by NOEGFN_09200.
- ATP + Cbl <=> Calomide + Triphosphate in the cytosol. ATP:cob(I)alamin Co-beta-adenosyltransferase (EC 2.5.1.17), encoded by NOEGFN_09200.
- alpha-Ribazole + Adenosylcobinamide-GDP <=> H+ + GMP + Calomide in the cytosol. Adenosylcobalamin 5'-phosphate synthase (EC 2.7.8.26), encoded by NOEGFN_09230.
- 4 H2O + 4 ATP + 4 L-Glutamine + Adenosyl cobyrinate diamide => 4 ADP + 4 Phosphate + 4 L-Glutamate + 4 H+ + Adenosylcobyric acid in the cytosol. adenosylcobyric acid synthase (glutamine-hydrolysing) (EC 6.3.5.10), encoded by NOEGFN_09205.
- ATP + (R)-1-Aminopropan-2-yl phosphate + Adenosylcobyric acid => ADP + Phosphate + H+ + Adenosyl cobinamide phosphate in the cytosol. adenosylcobyric acid:(R)-1-aminopropan-2-yl phosphate ligase (EC 6.3.1.10), encoded by NOEGFN_09215.
- GTP + Adenosyl cobinamide phosphate => PPi + H+ + Adenosylcobinamide-GDP in the cytosol. Adenosyl cobinamide phosphate guanyltransferase (EC 2.7.7.62), encoded by NOEGFN_09235.
- ATP + 1-Aminopropan-2-ol + Adenosylcobyric acid => ADP + Phosphate + H+ + Adenosyl cobinamide in the cytosol. adenosylcobyric acid:(R)-1-aminopropan-2-ol ligase (ADP-forming) (EC 6.3.1.10), encoded by NOEGFN_09215.
- ATP + Adenosyl cobinamide => ADP + H+ + Adenosyl cobinamide phosphate in the cytosol. Adenosyl cobinamide kinase (EC 2.7.1.156), encoded by NOEGFN_09225 or NOEGFN_09235.
- GTP + Adenosyl cobinamide => GDP + H+ + Adenosyl cobinamide phosphate in the cytosol. rxn04413 (EC 2.7.1.156), encoded by NOEGFN_09225 or NOEGFN_09235.
- 2 5-Aminolevulinate => 2 H2O + H+ + Porphobilinogen in the cytosol. 5-aminolevulinate hydro-lyase (adding 5-aminolevulinate and cyclizing; porphobilinogen-forming) (EC 4.2.1.24), encoded by NOEGFN_05430.
- H2O + 4 Porphobilinogen => 4 NH3 + Hydroxymethylbilane in the cytosol. porphobilinogen:(4-[2-carboxyethyl]-3-[carboxymethyl]pyrrol-2-yl)methyltransferase (hydrolysing) (EC 2.5.1.61, 4.3.1.8), encoded by NOEGFN_05440.
- Hydroxymethylbilane <=> H2O + UroporphyrinogenIII in the cytosol. Hydroxymethylbilane hydro-lyase(cyclizing) (EC 4.2.1.75), encoded by NOEGFN_05435.
- NAD + Precorrin 2 <=> NADH + 2 H+ + Sirohydrochlorin in the cytosol. S-Adenosyl-L-methionine:uroporphyrin-III C-methyltransferase (EC 1.3.1.76), encoded by NOEGFN_05445 or NOEGFN_09255.
- Co2+ + Sirohydrochlorin <=> 2 H+ + Cobalt-precorrin 2 in the cytosol. sirohydrochlorin cobalt-lyase (EC 4.99.1.3), encoded by NOEGFN_01970.
- 2 H+ + Siroheme <=> Sirohydrochlorin + Fe2+ in the cytosol. S-Adenosyl-L-methionine:uroporphyrin-III C-methyltransferase (EC 4.99.1.4), encoded by NOEGFN_05445 or NOEGFN_09255.
- H+ + L-Threonine phosphate => CO2 + (R)-1-Aminopropan-2-yl phosphate in the cytosol. L-threonine-O-3-phosphate carboxy-lyase (EC 4.1.1.81), encoded by NOEGFN_09210.
- 5-Aminolevulinate <=> L-Glutamate1-semialdehyde in the cytosol. (S)-4-Amino-5-oxopentanoate 4,5-aminomutase (EC 5.4.3.8), encoded by NOEGFN_05425.
- NAD + H+ + 2 Cbl <=> NADH + 2 Vitamin B12r in the cytosol. cob(I)alamin:NAD+ oxidoreductase (EC 1.16.1.4), encoded by NOEGFN_14425.
- ATP + H+ + Cobinamide => Triphosphate + Adenosyl cobinamide in the cytosol. ATP:cobinamide Cobeta-adenosyltransferase (EC 2.5.1.17), encoded by NOEGFN_09200 or NOEGFN_09200.
- Nicotinate ribonucleotide + Dimethylbenzimidazole <=> H+ + Niacin + alpha-Ribazole 5'-phosphate in the cytosol. Nicotinate-nucleotide:dimethylbenzimidazole phospho-D-ribosyltransferase (EC 2.4.2.21), encoded by NOEGFN_09240.
- H2O + alpha-Ribazole 5'-phosphate => Phosphate + alpha-Ribazole in the cytosol. alpha-ribazole 5-phosphate phosphatase (EC 3.1.3.73), encoded by NOEGFN_09220.
- 3 H+ + Precorrin 8 <=> Hydrogenobyrinate in the cytosol. Precorrin 8X 11,12-methylmutase (EC 5.4.1.2, 5.4.99.61), encoded by NOEGFN_09195.
- NADP + Precorrin 6B <=> NADPH + H+ + Precorrin 6A in the cytosol. precorrin-6Y:NADP+ oxidoreductase (EC 1.3.1.54), encoded by NOEGFN_09255.